1249615.4 (emmamglass/PATHGENN): Glyoxylate and dicarboxylate metabolism
Organism: Mycobacterium tuberculosis K
12 reactions and 20 genes.
The model file names no subsystems; reactions are grouped by the subsystem or pathway that their identifiers have in BiGG, VMH, KEGG or MetaCyc, so a group may be only a fragment of its pathway.
Identifiers like mmas:MYMAC_006077 are KEGG genes, often of other species, which seem to stand in for this genome's matching genes.

reaction | equation | compartment | EC | gene rule | PMID
Aminomethyltransferase | NAD + Glycine + Tetrahydrofolate <=> NADH + CO2 + NH3 + 5-10-Methylenetetrahydrofolate | cytosol | 1.4.4.2, 1.8.1.4, 2.1.2.10 | mmas:MYMAC_006077 or mte:CCDC5079_1684 or mtu:Rv0462 or mte:CCDC5079_2046 or gvi:glr3029 or mtu:Rv1832 | -
(2S)-ethylmalonyl-CoA epimerase | Ethylmalonyl-CoA <=> (2R)-ethylmalonyl-CoA | cytosol | 5.1.99.1 | mtu:Rv1322A | -
ICL | D-threo-Isocitric acid <=> Succinate + Glyoxalate | cytosol | 4.1.3.1 | mtu:Rv0467 or mtc:MT1966 | -
Phosphoglycolate Phosphatase, Glyoxysomal | 2-Phosphoglycolate + H2O => Phosphate + Glycolate | cytosol | 3.1.3.18 | cgy:CGLY_10085 or mtb:TBMG_01747 | -
(S)-2-Hydroxy-Acid Oxidase | O2 + Glycolate => H2O2 + Glyoxalate | cytosol | 1.1.3.15 | mte:CCDC5079_2111 or mtu:Rv1257c | -
Oxalate:CoA ligase (AMP-forming) | ATP + CoA + Oxalate => Oxalyl-CoA + PPi + AMP + H+ | cytosol | 6.2.1.8 | shy:SHJG_1066 | -
Oxalyl-Coa Carboxy-Lyase (Formyl-Coa-Forming) | H+ + Oxalyl-CoA => Formyl-CoA + CO2 | cytosol | 4.1.1.8 | mte:CCDC5079_0103 | -
rxn03440 | L-erythro-3-Methylmalyl-CoA <=> Mesaconyl-CoA + H2O | cytosol | 4.2.1.148 | cyy:CPC19_06535 | -
Oxalate Decarboxylase | H+ + Oxalate => CO2 + Formate | cytosol | 4.1.1.2 | rpt:Rpal_1526 | -
Nad+ Oxidoreductase | NAD + Formate => NADH + CO2 | cytosol | 1.17.1.9, 1.2.1.2 | msm:MSMEG_3521 | -
(3R)-3-Hydroxybutanoyl-CoA hydro-lyase | (R)-3-Hydroxybutanoyl-CoA <=> H2O + Crotonyl-CoA | cytosol | 4.2.1.55 | lct:BI355_0103 | -
CAT | 2 H2O2 => 2 H2O + O2 | cytosol | 1.11.1.21, 1.11.1.6 | rsa:RSal33209_0845 | -

Genes: mmas:MYMAC_006077, mte:CCDC5079_1684, mtu:Rv0462, mte:CCDC5079_2046, gvi:glr3029, mtu:Rv1832, mtu:Rv1322A, mtu:Rv0467, mtc:MT1966, cgy:CGLY_10085, mtb:TBMG_01747, msm:MSMEG_3521, shy:SHJG_1066, mte:CCDC5079_2111, mtu:Rv1257c, cyy:CPC19_06535, rpt:Rpal_1526, lct:BI355_0103, mte:CCDC5079_0103, rsa:RSal33209_0845